Selenocompound metabolism in Helicobacter pylori OK310
Subsystem of Path2Models BMID000000142430, a genome-scale metabolic model of Helicobacter pylori OK310. It holds 5 reactions and 5 genes.
The model assigns no subsystems; reactions are grouped by the KEGG pathway of their KEGG reaction, so a group may be only a fragment of its pathway. Arrows are two-way because the pipeline did not curate directions.

reaction | equation | compartment | EC | gene rule | PMID
MNXR15372_i: Hydrogen selenide:NADP+ oxidoreductase | 2 H(+) + 3 H2O + 3 NADP(+) + hydrogen selenide <-> 5 H(+) + selenous acid + 3 NADPH | intracellular | 1.8.1.2, 1.8.1.9 | HPOK310_0519 or HPOK310_1062 | -
MNXR59708_i: Selenomethionine:tRNAMet ligase (AMP-forming) | diphosphate(3-) + AMP + Sem-tRNA(Met) <-> L-selenomethionine + ATP + tRNA(Met) | intracellular | 6.1.1.10 | HPOK310_0938 | -
MNXR55909_i: selenophosphate:L-seryl-tRNASec selenium transferase | H(+) + phosphate + L-selenocysteinyl-tRNA(Sec) <-> selenophosphate + L-seryl-tRNA(Sec) | intracellular | 2.9.1.1 | HPOK310_1363 | -
MNXR15847_i: Selenocystathionine L-homocysteine-lyase (deaminating) | 2 H(+) + NH4(+) + pyruvate + selenohomocysteine <-> 2 H(+) + L-selenocystathionine + H2O | intracellular | 4.4.1.8 | HPOK310_0118 | -
MNXR61128_i: methaneselenol:NADP+ oxidoreductase | 2 H2O + 2 NADP(+) + methylselenol <-> 2 H(+) + Methylselenic acid + 2 NADPH | intracellular | 1.8.1.9 | HPOK310_0519 or HPOK310_1062 | -

Genes: HPOK310_0519, HPOK310_1062, HPOK310_0938, HPOK310_1363, HPOK310_0118